One subsystem of AGORA2 Acinetobacter baumannii AB 1650 8, a genome-scale metabolic model of Acinetobacter baumannii AB 1650 8, version 2.01: 7 reactions and 7 genes.

1. Glutamine-Fructose-6-Phosphate Transaminase, EC 2.6.1.16
   D-Fructose 6-phosphate + L-glutamine → D-Glucosamine 6-phosphate + L-glutamate  (cytosol)
   Genes: 1221250.3.3300.peg

2. UDP-N-Acetylglucosamine Diphosphorylase, EC 2.7.7.23
   N-Acetyl-D-glucosamine 1-phosphate + proton + UTP → Diphosphate + UDP-N-acetyl-alpha-D-glucosamine(2-)  (cytosol)
   Genes: 1221250.3.3299_5_4.peg

3. UDP-N-acetylglucosamine 2-epimerase, EC 5.1.3.14
   UDP-N-acetyl-alpha-D-glucosamine(2-) ⇌ UDP-N-acetyl-D-mannosamine  (cytosol)
   Genes: B746_RS0102345

4. UDP-N-acetyl-D-glucosamine 2-epimerase (Hydrolysis), EC 3.2.1.183, 5.1.3.14, 5.1.3.7
   Water + UDP-N-acetyl-alpha-D-glucosamine(2-) ⇌ N-acetyl-D-mannosamine + proton + UDP  (cytosol)
   Genes: B746_RS0102345

5. UDP-N-Acetylglucosamine 4-Epimerase, EC 5.1.3.7
   UDP-N-acetyl-alpha-D-glucosamine(2-) ⇌ UDP-N-acetyl-D-galactosamine(2-)  (cytosol)
   Genes: B746_RS0107990 or B746_RS0118370

6. UDP-N-acetylglucosamine acyltransferase, EC 2.3.1.129
   (R)-3-Hydroxytetradecanoyl-[acyl-carrier protein] + UDP-N-acetyl-alpha-D-glucosamine(2-) ⇌ acyl carrier protein + UDP-3-O-(3-hydroxytetradecanoyl)-N-acetylglucosamine  (cytosol)
   Genes: B746_RS0118250

7. UDP-N-acetylglucosamine 1-carboxyvinyltransferase (EC 2.5.1.7)
   Phosphoenolpyruvate + UDP-N-acetyl-alpha-D-glucosamine(2-) ⇌ hydrogenphosphate + UDP-N-acetyl-3-O-(1-carboxyvinyl)-D-glucosamine  (cytosol)
   Genes: B746_RS0104550

Genes: 1221250.3.3300.peg, B746_RS0102345, B746_RS0107990, B746_RS0118370, B746_RS0118250, B746_RS0104550, 1221250.3.3299_5_4.peg

Subsystem: Aminosugar metabolism